Legionella pneumophila subsp. pneumophila str. Philadelphia 1 (ModelSEED/ProjectNotebooks): Fatty acid biosynthesis
Organism: Legionella pneumophila subsp. pneumophila str. Philadelphia 1
39 reactions and 16 genes.
The model file names no subsystems; reactions are grouped by the subsystem or pathway that their identifiers have in BiGG, VMH, KEGG or MetaCyc, so a group may be only a fragment of its pathway.

reaction | equation | compartment | EC | gene rule | PMID
Palmitate:CoA ligase (AMP-forming) | Palmitate + CoA + ATP + H+ -> PPi + AMP + Palmitoyl-CoA | cytosol | 6.2.1.3 | peg_1077 or peg_1076 or peg_375 or peg_2211 | -
hexadecanoyl-ACP:[acyl-carrier-protein] transferase | CoA + hexadecanoyl-acp <-> ACP + Palmitoyl-CoA | cytosol | - | peg_198 | -
malonyl-ACP:[acyl-carrier-protein] transferase | ACP + Malonyl-CoA <-> Malonyl-acyl-carrierprotein- + CoA | cytosol | 2.3.1.39, 2.3.1.85, 2.3.1.86 | peg_198 | -
hexanoyl-[acyl-carrier protein]:malonyl-[acyl-carrier-protein] | Malonyl-acyl-carrierprotein- + Hexanoyl-ACP + H+ -> CO2 + ACP + 3-oxooctanoyl-acp | cytosol | 2.3.1.179, 2.3.1.180, 2.3.1.41 | peg_1075 or peg_201 or peg_197 or peg_1260 or peg_1925 or peg_455 or peg_1924 | -
(3R)-3-Hydroxyoctanoyl-[acyl-carrier-protein]:NADP+ oxidoreductase | (R)-3-Hydroxyoctanoyl-[acyl-carrier protein] + NADP <-> 3-oxooctanoyl-acp + NADPH + H+ | cytosol | 1.1.1.100, 2.3.1.85, 2.3.1.86 | peg_199 | -
acetyl-CoA:[acyl-carrier-protein] S-acetyltransferase | ACP + Acetyl-CoA <-> CoA + Acetyl-ACP | cytosol | 2.3.1.179, 2.3.1.180, 2.3.1.38 | peg_1075 or peg_201 or peg_197 or peg_1260 or peg_1925 or peg_455 or peg_1924 | -
Acyl-[acyl-carrier-protein]:malonyl-[acyl-carrier-protein] | Malonyl-acyl-carrierprotein- + Acetyl-ACP + H+ -> CO2 + ACP + Acetoacetyl-ACP | cytosol | 2.3.1.179, 2.3.1.180, 2.3.1.41 | peg_1075 or peg_201 or peg_197 or peg_1260 or peg_1925 or peg_455 or peg_1924 | -
(3R)-3-Hydroxybutanoyl-[acyl-carrier protein]:NADP+ oxidoreductase | NADP + (R)-3-Hydroxybutanoyl-[acyl-carrier protein] <-> Acetoacetyl-ACP + NADPH + H+ | cytosol | 1.1.1.100, 2.3.1.85, 2.3.1.86 | peg_199 | -
Octanoyl-[acyl-carrier protein]:malonyl-[acyl-carrier-protein] | Malonyl-acyl-carrierprotein- + Octanoyl-ACP + H+ -> 3-oxodecanoyl-acp + CO2 + ACP | cytosol | 2.3.1.179, 2.3.1.180, 2.3.1.41 | peg_1075 or peg_201 or peg_197 or peg_1260 or peg_1925 or peg_455 or peg_1924 | -
(3R)-3-Hydroxydecanoyl-[acyl-carrier-protein]:NADP+ oxidoreductase | (R)-3-Hydroxydecanoyl-[acyl-carrier protein] + NADP <-> 3-oxodecanoyl-acp + NADPH + H+ | cytosol | 1.1.1.100, 2.3.1.85, 2.3.1.86 | peg_199 | -
Tetradecanoyl-[acyl-carrier protein]:malonyl-[acyl-carrier-protein] | Malonyl-acyl-carrierprotein- + H+ + Myristoyl-ACP -> CO2 + ACP + 3-oxohexadecanoyl-acp | cytosol | 2.3.1.179, 2.3.1.180, 2.3.1.41 | peg_1075 or peg_201 or peg_197 or peg_1260 or peg_1925 or peg_455 or peg_1924 | -
(3R)-3-Hydroxypalmitoyl-[acyl-carrier-protein]:NADP+ oxidoreductase | NADP + R-3-hydroxypalmitoyl-acyl-carrierprotein- <-> 3-oxohexadecanoyl-acp + NADPH + H+ | cytosol | 1.1.1.100, 2.3.1.85, 2.3.1.86 | peg_199 | -
dodecanoyl-[acyl-carrier-protein]:malonyl-[acyl-carrier-protein] | Dodecanoyl-ACP + Malonyl-acyl-carrierprotein- + H+ -> CO2 + ACP + 3-oxotetradecanoyl-acp | cytosol | 2.3.1.179, 2.3.1.180, 2.3.1.41 | peg_1075 or peg_201 or peg_197 or peg_1260 or peg_1925 or peg_455 or peg_1924 | -
(3R)-3-Hydroxytetradecanoyl-[acyl-carrier-protein]:NADP+ | HMA + NADP <-> 3-oxotetradecanoyl-acp + NADPH + H+ | cytosol | 1.1.1.100, 2.3.1.85, 2.3.1.86 | peg_199 | -
butyryl-[acyl-carrier protein]:malonyl-[acyl-carrier-protein] | Malonyl-acyl-carrierprotein- + Butyryl-ACP + H+ -> 3-Oxohexanoyl-[acp] + CO2 + ACP | cytosol | 2.3.1.179, 2.3.1.180, 2.3.1.41 | peg_1075 or peg_201 or peg_197 or peg_1260 or peg_1925 or peg_455 or peg_1924 | -
(3R)-3-Hydroxyhexanoyl-[acyl-carrier-protein]:NADP+ oxidoreductase | D-3-Hydroxyhexanoyl-[acp] + NADP <-> 3-Oxohexanoyl-[acp] + NADPH + H+ | cytosol | 1.1.1.100, 2.3.1.85, 2.3.1.86 | peg_199 | -
Decanoyl-[acyl-carrier protein]:malonyl-[acyl-carrier-protein] | Decanoyl-ACP + Malonyl-acyl-carrierprotein- + H+ -> 3-oxododecanoyl-acp + CO2 + ACP | cytosol | 2.3.1.179, 2.3.1.180, 2.3.1.41 | peg_1075 or peg_201 or peg_197 or peg_1260 or peg_1925 or peg_455 or peg_1924 | -
(3R)-3-Hydroxydodecanoyl-[acyl-carrier-protein]:NADP+ oxidoreductase | D-3-Hydroxydodecanoyl-[acp] + NADP <-> 3-oxododecanoyl-acp + NADPH + H+ | cytosol | 1.1.1.100, 2.3.1.85, 2.3.1.86 | peg_199 | -
(3R)-3-Hydroxybutanoyl-[acyl-carrier-protein] hydro-lyase | (R)-3-Hydroxybutanoyl-[acyl-carrier protein] <-> H2O + But-2-enoyl-[acyl-carrier protein] | cytosol | 4.2.1.58 | peg_2141 | -
Butyryl-[acyl-carrier protein]:malonyl-CoA | But-2-enoyl-[acyl-carrier protein] + NADPH + H+ -> Butyryl-ACP + NADP | cytosol | 1.3.1.10 | peg_1921 | -
Butyryl-[acyl-carrier protein]:malonyl-CoA | NADH + But-2-enoyl-[acyl-carrier protein] + H+ -> Butyryl-ACP + NAD | cytosol | 1.3.1.9, 2.3.1.86 | peg_689 | -
(3R)-3-Hydroxybutanoyl-[acyl-carrier-protein] hydro-lyase | D-3-Hydroxydodecanoyl-[acp] <-> H2O + (2E)-Dodecenoyl-[acp] | cytosol | 2.3.1.85, 2.3.1.86, 4.2.1.58 | peg_2141 | -
Dodecanoyl-[acyl-carrier protein]: malonyl-CoA | (2E)-Dodecenoyl-[acp] + NADPH + H+ -> Dodecanoyl-ACP + NADP | cytosol | 1.3.1.10, 1.3.1.39, 2.3.1.85 | peg_1921 | -
Dodecanoyl-[acyl-carrier protein]:malonyl-CoA | NADH + (2E)-Dodecenoyl-[acp] + H+ -> Dodecanoyl-ACP + NAD | cytosol | 1.3.1.9, 2.3.1.86 | peg_689 | -
(3R)-3-Hydroxypalmitoyl-[acyl-carrier-protein] hydro-lyase | R-3-hydroxypalmitoyl-acyl-carrierprotein- <-> H2O + (2E)-Hexadecenoyl-[acp] | cytosol | 2.3.1.85, 2.3.1.86, 4.2.1.61 | peg_2141 | -
Hexadecanoyl-[acyl-carrier protein:malonyl-CoA | (2E)-Hexadecenoyl-[acp] + NADPH + H+ -> NADP + hexadecanoyl-acp | cytosol | 1.3.1.10, 2.3.1.85 | peg_1921 | -
Hexadecanoyl-[acyl-carrier protein]:malonyl-CoA | NADH + (2E)-Hexadecenoyl-[acp] + H+ -> NAD + hexadecanoyl-acp | cytosol | 1.3.1.9, 2.3.1.86 | peg_689 | -
(3R)-3-Hydroxybutanoyl-[acyl-carrier-protein] hydro-lyase | (R)-3-Hydroxydecanoyl-[acyl-carrier protein] <-> (2E)-Decenoyl-[acp] + H2O | cytosol | 2.3.1.85, 2.3.1.86, 4.2.1.58 | peg_2141 | -
Decanoyl-[acyl-carrier protein]:malonyl-CoA | (2E)-Decenoyl-[acp] + NADPH + H+ -> Decanoyl-ACP + NADP | cytosol | 1.3.1.10, 2.3.1.85 | peg_1921 | -
Decanoyl-[acyl-carrier protein]:malonyl-CoA | (2E)-Decenoyl-[acp] + NADH + H+ -> Decanoyl-ACP + NAD | cytosol | 1.3.1.9, 2.3.1.86 | peg_689 | -
(3R)-3-Hydroxybutanoyl-[acyl-carrier-protein] hydro-lyase | (R)-3-Hydroxyoctanoyl-[acyl-carrier protein] <-> H2O + (2E)-Octenoyl-[acp] | cytosol | 2.3.1.85, 2.3.1.86, 4.2.1.58 | peg_2141 | -
Octanoyl-[acyl-carrier protein]:malonyl-CoA | (2E)-Octenoyl-[acp] + NADPH + H+ -> NADP + Octanoyl-ACP | cytosol | 1.3.1.10, 1.3.1.39, 2.3.1.85 | peg_1921 | -
Octanoyl-[acyl-carrier protein]:malonyl-CoA | NADH + (2E)-Octenoyl-[acp] + H+ -> NAD + Octanoyl-ACP | cytosol | 1.3.1.9, 2.3.1.86 | peg_689 | -
(3R)-3-Hydroxybutanoyl-[acyl-carrier-protein] hydro-lyase | D-3-Hydroxyhexanoyl-[acp] <-> (2E)-Hexenoyl-[acp] + H2O | cytosol | 2.3.1.85, 2.3.1.86, 4.2.1.58 | peg_2141 | -
Hexanoyl-[acyl-carrier protein]:oxoacyl- and enoyl-reducing and | (2E)-Hexenoyl-[acp] + NADPH + H+ -> NADP + Hexanoyl-ACP | cytosol | 1.3.1.10, 1.3.1.39, 2.3.1.85 | peg_1921 | -
Hexanoyl-[acyl-carrier protein]:malonyl-CoA | (2E)-Hexenoyl-[acp] + NADH + H+ -> NAD + Hexanoyl-ACP | cytosol | 1.3.1.9, 2.3.1.86 | peg_689 | -
(3R)-3-Hydroxypalmitoyl-[acyl-carrier-protein] hydro-lyase | HMA <-> (2E)-Tetradecenoyl-[acp] + H2O | cytosol | 2.3.1.85, 2.3.1.86, 4.2.1.59 | peg_2141 | -
Tetradecanoyl-[acyl-carrier protein]:malonyl-CoA | (2E)-Tetradecenoyl-[acp] + NADPH + H+ -> NADP + Myristoyl-ACP | cytosol | 1.3.1.10, 2.3.1.85 | peg_1921 | -
Tetradecanoyl-[acyl-carrier protein]:malonyl-CoA | (2E)-Tetradecenoyl-[acp] + NADH + H+ -> NAD + Myristoyl-ACP | cytosol | 1.3.1.9, 2.3.1.86 | peg_689 | -

Genes: peg_1077, peg_1076, peg_375, peg_2211, peg_1921, peg_1075, peg_201, peg_197, peg_1260, peg_1925, peg_455, peg_1924, peg_198, peg_689, peg_2141, peg_199